Valine, leucine, and isoleucine metabolism in Homo sapiens
Subsystem of HCT_15_Zielinski_2017_core (PhysiCelldFBA/dfba_sbml_models), a genome-scale metabolic model of Homo sapiens. It holds 21 reactions and 22 genes.
The model file names no subsystems; reactions are grouped by the subsystem or pathway that their identifiers have in BiGG, VMH, KEGG or MetaCyc, so a group may be only a fragment of its pathway.

- 2-Oxoglutarate + L-Isoleucine <=> (S)-3-Methyl-2-oxopentanoate + L-Glutamate in the cytosol. isoleucine transaminase (EC 2.6.1.42), encoded by BCAT1.
- 2-Oxoglutarate + L-Leucine <=> 4-Methyl-2-oxopentanoate + L-Glutamate in the cytosol. leucine transaminase (EC 2.6.1.42, 2.6.1.6, 2.6.1.67), encoded by BCAT1.
- 2-Oxoglutarate + L-Valine <=> 3-Methyl-2-oxobutanoate + L-Glutamate in the cytosol. valine transaminase (EC 2.6.1.42, 2.6.1.6), encoded by BCAT1.
- 4-Methyl-2-oxopentanoate + CoA + NAD+ => CO2 + Isovaleryl-CoA + NADH in the mitochondrion. 2-oxoisovalerate dehydrogenase (acylating; 4-methyl-2-oxopentaoate), mitochondrial (EC 1.2.1, 1.2.1.25), encoded by (BCKDHA and BCKDHB and DBT and DLD) or (BCKDHA and BCKDHB and DBT and DLD).
- FAD + Isovaleryl-CoA => 3-Methylbut-2-enoyl-CoA + FADH2 in the mitochondrion. acyl-CoA dehydrogenase (isovaleryl-CoA), mitochondrial (EC 1.3.8.4, 1.3.8.7, 1.3.99.10), encoded by IVD.
- 3-Methylbut-2-enoyl-CoA + ATP + Bicarbonate <=> 3-Methylglutaconyl-CoA + ADP + H+ + Phosphate in the mitochondrion. methylcrotonoyl-CoA carboxylase, mitochondrial (EC 6.4.1.4), encoded by MCCC1 and MCCC2.
- 3-Methylglutaconyl-CoA + H2O <=> Hydroxymethylglutaryl-CoA in the mitochondrion. methylglutaconyl-CoA hydratase (reversible), mitochondrial (EC 4.2.1.18), encoded by AUH.
- 3-Methyl-2-oxobutanoate + CoA + NAD+ => CO2 + Isobutyryl-CoA + NADH in the mitochondrion. 2-oxoisovalerate dehydrogenase (acylating; 3-methyl-2-oxobutanoate), mitochondrial (EC 1.2.1.25), encoded by (BCKDHA and BCKDHB and DBT and DLD) or (BCKDHA and BCKDHB and DBT and DLD).
- FAD + Isobutyryl-CoA => 2-Methylprop-2-enoyl-CoA + FADH2 in the mitochondrion. acyl-CoA dehydrogenase (isobutyryl-CoA), mitochondrial (EC 1.3.8, 1.3.99.3), encoded by ACADM or ACAD8.
- 2-Methylprop-2-enoyl-CoA + H2O <=> (S)-3-Hydroxyisobutyryl-CoA in the mitochondrion. 3-hydroxyacyl-CoA dehydratase (3-hydroxyisobutyryl-CoA) (mitochondria) (EC 4.2.1.17), encoded by ECHS1 or (HADHA and HADHB).
- (S)-3-Hydroxyisobutyryl-CoA + H2O => 3-Hydroxy-2-methylpropanoate + CoA + H+ in the mitochondrion. 3-hydroxyisobutyryl-CoA hydrolase, mitochondrial (EC 3.1.2.4), no gene assigned.
- 3-Hydroxy-2-methylpropanoate + NAD+ <=> 2-Methyl-3-oxopropanoate + H+ + NADH in the mitochondrion. 3-hydroxyisobutyrate dehydrogenase, mitochondrial (EC 1.1.1.31), encoded by HIBADH.
- 2-Methyl-3-oxopropanoate + CoA + NAD+ => H+ + (R)-Methylmalonyl-CoA + NADH in the mitochondrion. malonate-semialdehyde dehydrogenase (acetylating), mitochondrial (EC 1.2.1.18), no gene assigned.
- (R)-Methylmalonyl-CoA <=> (S)-Methylmalonyl-CoA in the mitochondrion. methylmalonyl-CoA epimerase/racemase (EC 5.1.99.1), encoded by MCEE.
- (R)-Methylmalonyl-CoA <=> Succinyl-CoA in the mitochondrion. methylmalonyl-CoA mutase (EC 5.4.99.2), encoded by MMUT.
- (S)-3-Methyl-2-oxopentanoate + CoA + NAD+ => 2-Methylbutanoyl-CoA + CO2 + NADH in the mitochondrion. 2-oxoisovalerate dehydrogenase (acylating; 3-methyl-2-oxopentanoate), mitochondrial (EC 1.2.1, 1.2.1.25), encoded by (BCKDHA and BCKDHB and DBT and DLD) or (BCKDHA and BCKDHB and DBT and DLD).
- 2-Methylbutanoyl-CoA + FAD => trans-2-Methylbut-2-enoyl-CoA + FADH2 in the mitochondrion. acyl-CoA dehydrogenase (2-methylbutanoyl-CoA), mitochondrial (EC 1.3.99.3), encoded by ACADSB or ACADM.
- trans-2-Methylbut-2-enoyl-CoA + H2O <=> (S)-3-Hydroxy-2-methylbutyryl-CoA in the mitochondrion. 2-Methylprop-2-enoyl-CoA (2-Methylbut-2-enoyl-CoA), mitochondrial (EC 4.2.1.17), encoded by ECHS1 or (HADHA and HADHB).
- (S)-3-Hydroxy-2-methylbutyryl-CoA + NAD+ <=> 2-Methyl-3-acetoacetyl-CoA + H+ + NADH in the mitochondrion. 3-hydroxyacyl-CoA dehydrogenase (2-Methylacetoacetyl-CoA), mitochondrial (EC 1.1.1.178, 1.1.1.35), encoded by HSD17B10.
- 2-Methyl-3-acetoacetyl-CoA + CoA <=> Acetyl-CoA + Propanoyl-CoA in the mitochondrion. acetyl-CoA C-acetyltransferase, mitochondrial (EC 2.3.1.16, 2.3.1.9), encoded by ACAT1.
- ATP + Bicarbonate + Propanoyl-CoA => ADP + H+ + (S)-Methylmalonyl-CoA + Phosphate in the mitochondrion. Propionyl-CoA carboxylase, mitochondrial (EC 6.4.1.3), encoded by PCCA and PCCB.